Cofactor and Prosthetic Group Biosynthesis in Pseudomonas putida KT2440
Subsystem of m9-EX_fer_e:2.91Context_Model (extrevaro/e-merlin), a genome-scale metabolic model of Pseudomonas putida KT2440. It holds 135 reactions and 134 genes.
The model file names no subsystems; reactions are grouped by the subsystem or pathway that their identifiers have in BiGG, VMH, KEGG or MetaCyc, so a group may be only a fragment of its pathway.

1. Acyl-carrier protein synthase, EC 2.7.8.7
   Apoprotein + CoA → Acyl carrier protein + H+ + Adenosine 3',5'-bisphosphate  (cytosol)
   Genes: PP_1183

2. 4-amino-2-methyl-5-phosphomethylpyrimidine synthetase
   5-amino-1-(5-phospho-D-ribosyl)imidazole + H2O + NAD+ → 4-Amino-2-methyl-5-phosphomethylpyrimidine + 2 Formate + 3 H+ + NADH  (cytosol)
   Genes: PP_4922

3. Phosphomethylpyrimidine kinase, EC 2.7.4.7
   4-Amino-2-methyl-5-phosphomethylpyrimidine + ATP C10H12N5O13P3 → 2-Methyl-4-amino-5-hydroxymethylpyrimidine diphosphate + ADP C10H12N5O10P2  (cytosol)
   Genes: PP_4782

4. Thiamine-phosphate diphosphorylase, EC 2.5.1.3
   2-Methyl-4-amino-5-hydroxymethylpyrimidine diphosphate + 4-Methyl-5-(2-phosphoethyl)-thiazole + H+ → Diphosphate + Thiamin monophosphate  (cytosol)
   Genes: PP_4783

5. Thiamine-phosphate kinase, EC 2.7.4.16
   ATP C10H12N5O13P3 + Thiamin monophosphate → ADP C10H12N5O10P2 + Thiamine diphosphate  (cytosol)
   Genes: PP_0519

6. Thiamin pyrophosphatase, EC 3.6.1, 3.6.1.-, 3.6.1.15
   H2O + Thiamine diphosphate → H+ + Phosphate + Thiamin monophosphate  (cytosol)
   Genes: PP_5100

7. L-aspartate oxidase
   L-Aspartate + Ubiquinone-8 → H+ + Iminoaspartate + Ubiquinol-8  (cytosol)
   Genes: PP_1426

8. Quinolinate synthase, EC 2.5.1.72
   Dihydroxyacetone phosphate + Iminoaspartate → 2 H2O + Phosphate + Quinolinate  (cytosol)
   Genes: PP_1231

9. Nicotinate-nucleotide diphosphorylase (carboxylating), EC 2.4.2.19
   2 H+ + 5-Phospho-alpha-D-ribose 1-diphosphate + Quinolinate → CO2 + Nicotinate D-ribonucleotide + Diphosphate  (cytosol)
   Genes: PP_0787

10. L-aspartate oxidase, EC 1.5.99
   L-Aspartate + Fumarate → H+ + Iminoaspartate + Succinate  (cytosol)
   Genes: PP_1426

11. L-aspartate oxidase, EC 1.4.3.16
   L-Aspartate + O2 → Hydrogen peroxide + H+ + Iminoaspartate  (cytosol)
   Genes: PP_1426

12. Cob(I)alamin adenosyltransferase, EC 2.5.1.17
   ATP C10H12N5O13P3 + Cob(I)alamin + H+ ⇌ Adenosylcobalamin + Inorganic triphosphate  (cytosol)
   Genes: PP_1672

13. Formaldehyde dehydrogenase, EC 1.1.1, 1.1.1.284
   Hydroxymethylglutathione + NAD+ ⇌ S-Formylglutathione + H+ + NADH  (cytosol)
   Genes: PP_1616

14. S-Formylglutathione hydralase, EC 3.1.2.12
   S-Formylglutathione + H2O → Formate + Reduced glutathione + H+  (cytosol)
   Genes: PP_1617

15. Glutathione oxidoreductase, EC 1.8.1.7
   Oxidized glutathione + H+ + NADPH ⇌ 2 Reduced glutathione + NADP+  (cytosol)
   Genes: PP_3819

16. GDP diphosphokinase, EC 2.7.6.5
   ATP C10H12N5O13P3 + GDP C10H12N5O11P2 → AMP C10H12N5O7P + H+ + Guanosine 3',5'-bis(diphosphate)  (cytosol)
   Genes: PP_1656 or PP_5302

17. Glutathione hydralase (periplasmic), EC 3.4.19, 3.4.19.13
   Reduced glutathione + H2O → Cys Gly C5H10N2O3S + L-Glutamate  (periplasm)
   Genes: PP_3535 or PP_4659

18. Glutathione synthetase, EC 6.3.2.3
   ATP C10H12N5O13P3 + Gamma-L-Glutamyl-L-cysteine + Glycine → ADP C10H12N5O10P2 + Reduced glutathione + H+ + Phosphate  (cytosol)
   Genes: PP_4993

19. GTP cyclohydrolase I, EC 3.5.4.16
   GTP C10H12N5O14P3 + H2O → 2-Amino-4-hydroxy-6-(erythro-1,2,3-trihydroxypropyl)dihydropteridine triphosphate + Formate + H+  (cytosol)
   Genes: PP_1823 or PP_2512 or PP_3324

20. 6-carboxy-5,6,7,8-tetrahydropterin synthase, EC 4.1.2.50
   2-Amino-4-hydroxy-6-(erythro-1,2,3-trihydroxypropyl)dihydropteridine triphosphate + H2O → Acetaldehyde + 6-carboxy-5,6,7,8-tetrahydropterin + H+ + Inorganic triphosphate  (cytosol)
   Genes: PP_2341

21. Dihydroneopterin triphosphate pyrophosphatase, EC 3.6.1.67
   2-Amino-4-hydroxy-6-(erythro-1,2,3-trihydroxypropyl)dihydropteridine triphosphate + H2O → Dihydroneopterin monophosphate + H+ + Diphosphate  (cytosol)

22. Dihydroneopterin monophosphate dephosphorylase, EC 3.6.1, 3.6.1.-
   Dihydroneopterin monophosphate + H2O → Dihydroneopterin + Phosphate  (cytosol)

23. Dihydroneopterin epimerase
   Dihydroneopterin ⇌ Dihydromonapterin  (cytosol)
   Genes: PP_0392

24. GTP cyclohydrolase II (25drapp), EC 3.5.4.25
   GTP C10H12N5O14P3 + 3 H2O → 2,5-Diamino-6-(ribosylamino)-4-(3H)-pyrimidinone 5'-phosphate + Formate + 2 H+ + Diphosphate  (cytosol)
   Genes: PP_0516 or PP_0522 or PP_3813

25. Diaminohydroxyphosphoribosylaminopryrimidine deaminase (25drapp), EC 3.5.4.26
   2,5-Diamino-6-(ribosylamino)-4-(3H)-pyrimidinone 5'-phosphate + H2O + H+ → 5-Amino-6-(5'-phosphoribosylamino)uracil + Ammonium  (cytosol)
   Genes: PP_0514

26. 5-amino-6-(5-phosphoribosylamino)uracil reductase, EC 1.1.1.193
   5-Amino-6-(5'-phosphoribosylamino)uracil + H+ + NADPH → 5-Amino-6-(5'-phosphoribitylamino)uracil + NADP+  (cytosol)
   Genes: PP_0514

27. Pyrimidine phosphatase, EC 3.1.3.-, 3.1.3.104
   5-Amino-6-(5'-phosphoribitylamino)uracil + H2O → 4-(1-D-Ribitylamino)-5-aminouracil + Phosphate  (cytosol)

28. Riboflavin synthase, EC 2.5.1.78, 2.5.1.9
   4-(1-D-Ribitylamino)-5-aminouracil + 3,4-dihydroxy-2-butanone 4-phosphate → 6,7-Dimethyl-8-(1-D-ribityl)lumazine + 2 H2O + Phosphate  (cytosol)
   Genes: PP_0515 or PP_2916

29. Riboflavin synthase, EC 2.5.1.9
   2 6,7-Dimethyl-8-(1-D-ribityl)lumazine → 4-(1-D-Ribitylamino)-5-aminouracil + Riboflavin C17H20N4O6  (cytosol)
   Genes: PP_0517

30. Riboflavin kinase, EC 2.7.1.26
   ATP C10H12N5O13P3 + Riboflavin C17H20N4O6 → ADP C10H12N5O10P2 + FMN C17H19N4O9P + H+  (cytosol)
   Genes: PP_0602

31. FMN adenylyltransferase, EC 2.7.7.2
   ATP C10H12N5O13P3 + FMN C17H19N4O9P + H+ → FAD + Diphosphate  (cytosol)
   Genes: PP_0602

32. FMN reductase, EC 1.5.1.-, 1.5.1.36, 1.5.1.39
   FMN C17H19N4O9P + H+ + NADH → Reduced FMN + NAD+  (cytosol)
   Genes: PP_2764 or PP_4646

33. GTP diphosphokinase, EC 2.7.6.5
   ATP C10H12N5O13P3 + GTP C10H12N5O14P3 → AMP C10H12N5O7P + Guanosine 3'-diphosphate 5'-triphosphate + H+  (cytosol)
   Genes: PP_1656

34. Guanosine-5'-triphosphate,3'-diphosphate diphosphatase, EC 3.6.1.11, 3.6.1.40
   Guanosine 3'-diphosphate 5'-triphosphate + H2O → H+ + Phosphate + Guanosine 3',5'-bis(diphosphate)  (cytosol)
   Genes: PP_5216

35. Hydroxymethylpyrimidine kinase (ATP), EC 2.7.1.49
   4-Amino-5-hydroxymethyl-2-methylpyrimidine + ATP C10H12N5O13P3 → 4-Amino-2-methyl-5-phosphomethylpyrimidine + ADP C10H12N5O10P2 + H+  (cytosol)
   Genes: PP_4782

36. ISC [4Fe-4S] Transfer
   4 H+ + IscU with bound [4Fe-4S] cluster → [4Fe-4S] iron-sulfur cluster + IscU scaffold protein  (cytosol)
   Genes: PP_0843 and PP_0844

37. Lipoate synthase
   [4Fe-4S] iron-sulfur cluster + 2 S-Adenosyl-L-methionine + H+ + NAD+ + Octanoate (protein bound) → [2Fe-2S] iron-sulfur cluster + 2 5'-Deoxyadenosine + 2 Fe2+ + Lipoate (protein bound) + 2 L-Methionine + NADH  (cytosol)
   Genes: PP_4800

38. Biotin synthase
   [2Fe-2S] iron-sulfur cluster + S-Adenosyl-L-methionine + Dethiobiotin → [2Fe-1S] desulfurated iron-sulfur cluster + Biotin + 5'-Deoxyadenosine + H+ + L-Methionine  (cytosol)
   Genes: PP_0362

39. ISC [2Fe-2S] regeneration
   [2Fe-1S] desulfurated iron-sulfur cluster + IscS with bound sulfur + IscU scaffold protein → 4 H+ + IscS sulfur acceptor protein + IscU with bound [2Fe-2S] cluster  (cytosol)
   Genes: (PP_0842 and PP_0843) or (PP_0843 and PP_2435)

40. ISC Cysteine desulfuration
   L-Cysteine + IscS sulfur acceptor protein → L-Alanine + IscS with bound sulfur  (cytosol)
   Genes: PP_0842 or PP_2435

41. 8-amino-7-oxononanoate synthase, EC 2.3.1.47
   L-Alanine + Pimeloyl-[acyl-carrier protein] → 8-Amino-7-oxononanoate + Acyl carrier protein + CO2  (cytosol)
   Genes: PP_0363

42. Adenosylmethionine-8-amino-7-oxononanoate transaminase, EC 2.6.1.62
   8-Amino-7-oxononanoate + S-Adenosyl-L-methionine ⇌ S-Adenosyl-4-methylthio-2-oxobutanoate + 7,8-Diaminononanoate  (cytosol)
   Genes: PP_4984

43. Dethiobiotin synthase, EC 6.3.3.3
   ATP C10H12N5O13P3 + CO2 + 7,8-Diaminononanoate → ADP C10H12N5O10P2 + Dethiobiotin + 3 H+ + Phosphate  (cytosol)
   Genes: PP_0366

44. MoaD sulfuration (nadh, assumed)
   IscS with bound sulfur + MoaD Protein with bound AMP + NADH → AMP C10H12N5O7P + IscS sulfur acceptor protein + MoaD Protein with thiocarboxylate + NAD+  (cytosol)
   Genes: (PP_0842 and PP_1293) or (PP_1293 and PP_2435)

45. Molybdopterin synthase
   Cyclic pyranopterin monophosphate + Copper + 2 MoaD Protein with thiocarboxylate → 5 H+ + 2 MoaD Protein with carboxylate + Molybdopterin  (cytosol)
   Genes: PP_1293 and PP_1294

46. Molybdopterin synthase sulfurylase
   ATP C10H12N5O13P3 + H+ + MoaD Protein with carboxylate → MoaD Protein with bound AMP + Diphosphate  (cytosol)
   Genes: PP_0735

47. Molybdopterin adenylyltransferase, EC 2.7.7.75
   ATP C10H12N5O13P3 + H+ + Molybdopterin → Adenylated molybdopterin + Diphosphate  (cytosol)
   Genes: PP_2122 or PP_4600

48. Molybdenum cofactor synthase
   2 H+ + Molybdate + Adenylated molybdopterin → AMP C10H12N5O7P + Copper + H2O + Molybdenum cofactor  (cytosol)
   Genes: PP_2123

49. Molybdopterin guanine dinucleotide synthase
   GTP C10H12N5O14P3 + H+ + Molybdenum cofactor → Molybdopterin guanine dinucleotide + Diphosphate  (cytosol)
   Genes: PP_3457

50. Bis-molybdenum cofactor synthase
   Molybdenum cofactor + Adenylated molybdopterin → AMP C10H12N5O7P + Bis-molybdenum cofactor + Copper  (cytosol)
   Genes: PP_2123

51. Bis-molybdopterin guanine dinucleotide synthase (single GDP)
   Bis-molybdenum cofactor + GTP C10H12N5O14P3 + H+ → Bis-molybdopterin mono-guanine dinucleotide + Diphosphate  (cytosol)
   Genes: PP_3457

52. Bis-molybdopterin guanine dinucleotide synthase
   Bis-molybdopterin mono-guanine dinucleotide + GTP C10H12N5O14P3 + H+ → Bis-molybdopterin guanine dinucleotide + Diphosphate  (cytosol)
   Genes: PP_3457

53. Tungsten pterin cofactor synthase
   2 H+ + Adenylated molybdopterin + Tungstate → AMP C10H12N5O7P + Copper + H2O + Tungsten binding cofactor  (cytosol)
   Genes: PP_2123

54. Tungsten bispterin cofactor synthase
   Adenylated molybdopterin + Tungsten binding cofactor → AMP C10H12N5O7P + Tungsten bispterin cofactor + Copper  (cytosol)
   Genes: PP_2123

55. ISC [2Fe-2S] Transfer
   4 H+ + IscU with bound [2Fe-2S] cluster → [2Fe-2S] iron-sulfur cluster + IscU scaffold protein  (cytosol)
   Genes: PP_0843 and PP_0844

56. 5'-deoxyadenosine nuclosidase
   5'-Deoxyadenosine + H2O → 5'-deoxyribose + Adenine  (cytosol)

57. Ferrochelatase, EC 4.99.1.1
   Fe2+ + Protoporphyrin → 2 H+ + Protoheme C34H30FeN4O4  (cytosol)
   Genes: PP_0744

58. Heme O synthase, EC 2.5.1.-
   Farnesyl diphosphate + H2O + Protoheme C34H30FeN4O4 → Heme O C49H56FeN4O5 + Diphosphate  (cytosol)
   Genes: PP_0110 or PP_0816

59. Sirohydrochlorin ferrochelatase, EC 4.99.1.4
   Fe2+ + Sirohydrochlorin → 3 H+ + Siroheme C42H36FeN4O16  (cytosol)
   Genes: PP_3999

60. Lipoyl(octanoyl) transferase
   H+ + Octanoyl-ACP (n-C8:0ACP) → Acyl carrier protein + Octanoate (protein bound)  (cytosol)
   Genes: PP_4801

61. Malonyl-CoA methyltransferase
   S-Adenosyl-L-methionine + Malonyl CoA C24H33N7O19P3S → S-Adenosyl-L-homocysteine + Malonyl-CoA methyl ester  (cytosol)
   Genes: PP_0365

62. 3-Oxo-glutaryl-[ACP] methyl ester synthase
   H+ + Malonyl-[acyl-carrier protein] + Malonyl-CoA methyl ester → CO2 + CoA + 3-Oxo-glutaryl-[acyl-carrier protein] methyl ester  (cytosol)
   Genes: PP_4379 or PP_4545

63. 3-Oxo-glutaryl-[ACP] methyl ester reductase
   H+ + NADPH + 3-Oxo-glutaryl-[acyl-carrier protein] methyl ester → 3-Hydroxyglutaryl-[acyl-carrier protein] methyl ester + NADP+  (cytosol)
   Genes: PP_1914

64. 3-Oxo-glutaryl-[ACP] methyl ester dehydratase, EC 4.2.1.59
   3-Hydroxyglutaryl-[acyl-carrier protein] methyl ester → Enoylglutaryl-[acyl-carrier protein] methyl ester + H2O  (cytosol)
   Genes: PP_1602

65. Enoylglutaryl-[ACP] methyl ester reductase, EC 1.3.1.10
   Enoylglutaryl-[acyl-carrier protein] methyl ester + H+ + NADPH → Glutaryl-[acyl-carrier protein] methyl ester + NADP+  (cytosol)

66. 3-Oxo-pimeloyl-[ACP] methyl ester synthase
   Glutaryl-[acyl-carrier protein] methyl ester + H+ + Malonyl-[acyl-carrier protein] → Acyl carrier protein + CO2 + 3-Oxo-pimeloyl-[acyl-carrier protein] methyl ester  (cytosol)
   Genes: PP_4175

67. 3-Oxo-pimeloyl-[ACP] methyl ester reductase
   H+ + NADPH + 3-Oxo-pimeloyl-[acyl-carrier protein] methyl ester → 3-Hydroxypimeloyl-[acyl-carrier protein] methyl ester + NADP+  (cytosol)
   Genes: PP_1914

68. 3-Oxo-pimeloyl-[ACP] methyl ester dehydratase, EC 4.2.1.59
   3-Hydroxypimeloyl-[acyl-carrier protein] methyl ester → Enoylpimeloyl-[acyl-carrier protein] methyl ester + H2O  (cytosol)
   Genes: PP_1602

69. Enoylpimeloyl-[ACP] methyl ester reductase, EC 1.3.1.10
   Enoylpimeloyl-[acyl-carrier protein] methyl ester + H+ + NADPH → NADP+ + Pimeloyl-[acyl-carrier protein] methyl ester  (cytosol)

70. Pimeloyl-[ACP] methyl ester esterase, EC 3.1.1.85
   H2O + Pimeloyl-[acyl-carrier protein] methyl ester → Methanol + Pimeloyl-[acyl-carrier protein]  (cytosol)
   Genes: PP_0364

71. 2C-methyl-D-erythritol 2,4 cyclodiphosphate dehydratase
   2-C-methyl-D-erythritol 2,4-cyclodiphosphate + 2 Flavodoxin reduced + H+ → 2 Flavodoxin semi oxidized + 1-hydroxy-2-methyl-2-(E)-butenyl 4-diphosphate + H2O  (cytosol)
   Genes: PP_0853 and PP_1625

72. 1-hydroxy-2-methyl-2-(E)-butenyl 4-diphosphate reductase (dmpp), EC 1.17.1.2
   1-hydroxy-2-methyl-2-(E)-butenyl 4-diphosphate + H+ + NADH → Dimethylallyl diphosphate + H2O + NAD+  (cytosol)
   Genes: PP_0606

73. Dimethylallyltranstransferase, EC 2.5.1.1
   Dimethylallyl diphosphate + Isopentenyl diphosphate → Geranyl diphosphate + Diphosphate  (cytosol)
   Genes: PP_0528

74. Geranyltranstransferase, EC 2.5.1.10
   Geranyl diphosphate + Isopentenyl diphosphate → Farnesyl diphosphate + Diphosphate  (cytosol)
   Genes: PP_0528

75. Octaprenyl pyrophosphate synthase, EC 2.5.1.90
   Farnesyl diphosphate + 5 Isopentenyl diphosphate → All-trans-Octaprenyl diphosphate + 5 Diphosphate  (cytosol)
   Genes: PP_0687

76. Hydroxybenzoate octaprenyltransferase, EC 2.5.1.39
   4-Hydroxybenzoate + All-trans-Octaprenyl diphosphate → 3-Octaprenyl-4-hydroxybenzoate + Diphosphate  (cytosol)
   Genes: PP_5318

77. Octaprenyl-hydroxybenzoate decarboxylase, EC 4.1.1.98
   3-Octaprenyl-4-hydroxybenzoate + H+ → 2-Octaprenylphenol + CO2  (cytosol)
   Genes: PP_0548 or PP_5213

78. 2-Octaprenylphenol hydroxylase
   2-Octaprenylphenol + 0.5 O2 → 2-Octaprenyl-6-hydroxyphenol  (cytosol)
   Genes: PP_5013

79. 2-octaprenyl-6-hydroxyphenol methylase, EC 2.1.1.222
   2-Octaprenyl-6-hydroxyphenol + S-Adenosyl-L-methionine → 2-Octaprenyl-6-methoxyphenol + S-Adenosyl-L-homocysteine + H+  (cytosol)
   Genes: PP_1765

80. 2-octaprenyl-6-methoxyphenol hydroxylase
   2-Octaprenyl-6-methoxyphenol + 0.5 O2 → 2-Octaprenyl-6-methoxy-1,4-benzoquinol  (cytosol)
   Genes: PP_5199

81. 2-Octaprenyl-6-methoxy-benzoquinol methylase, EC 2.1.1.201
   2-Octaprenyl-6-methoxy-1,4-benzoquinol + S-Adenosyl-L-methionine → 2-Octaprenyl-3-methyl-6-methoxy- 1,4-benzoquinol + S-Adenosyl-L-homocysteine + H+  (cytosol)
   Genes: PP_5011

82. 2-Octaprenyl-3-methyl-6-methoxy-1,4-benzoquinol hydroxylase
   2-Octaprenyl-3-methyl-6-methoxy- 1,4-benzoquinol + 0.5 O2 → 2-Octaprenyl-3-methyl-5-hydroxy-6-methoxy-1,4-benzoquinol  (cytosol)
   Genes: PP_0427 or PP_5197

83. 3-Dimethylubiquinonol 3-methyltransferase, EC 2.1.1.64
   2-Octaprenyl-3-methyl-5-hydroxy-6-methoxy-1,4-benzoquinol + S-Adenosyl-L-methionine → S-Adenosyl-L-homocysteine + H+ + Ubiquinol-8  (cytosol)
   Genes: PP_1765

84. Undecaprenyl diphosphate synthase, EC 2.5.1, 2.5.1.31, 2.5.1.
   Farnesyl diphosphate + 8 Isopentenyl diphosphate → 8 Diphosphate + Undecaprenyl diphosphate  (cytosol)
   Genes: PP_1595

85. Isopentenyl-diphosphate D-isomerase, EC 5.3.3.2
   Isopentenyl diphosphate ⇌ Dimethylallyl diphosphate  (cytosol)
   Genes: PP_0565

86. 1-hydroxy-2-methyl-2-(E)-butenyl 4-diphosphate reductase (ipdp), EC 1.17.1.2
   1-hydroxy-2-methyl-2-(E)-butenyl 4-diphosphate + H+ + NADH → H2O + Isopentenyl diphosphate + NAD+  (cytosol)
   Genes: PP_0606

87. 3-methyl-2-oxobutanoate hydroxymethyltransferase, EC 2.1.2.11
   3-Methyl-2-oxobutanoate + H2O + 5,10-Methylenetetrahydrofolate → 2-Dehydropantoate + 5,6,7,8-Tetrahydrofolate  (cytosol)
   Genes: PP_4699

88. 2-dehydropantoate 2-reductase, EC 1.1.1.169
   2-Dehydropantoate + H+ + NADPH → NADP+ + (R)-Pantoate  (cytosol)
   Genes: PP_1351 or PP_2325 or PP_2998

89. Pantothenate synthase, EC 6.3.2.1
   Beta-Alanine + ATP C10H12N5O13P3 + (R)-Pantoate → AMP C10H12N5O7P + H+ + (R)-Pantothenate + Diphosphate  (cytosol)
   Genes: PP_4700

90. Pantothenate kinase, EC 2.7.1.33
   ATP C10H12N5O13P3 + (R)-Pantothenate → D-4'-Phosphopantothenate + ADP C10H12N5O10P2 + H+  (cytosol)
   Genes: PP_0438

91. Phosphopantothenate-cysteine ligase, EC 6.3.2.5
   D-4'-Phosphopantothenate + CTP C9H12N3O14P3 + L-Cysteine → N-((R)-4-Phosphopantothenoyl)-L-cysteine + CMP C9H12N3O8P + H+ + Diphosphate  (cytosol)
   Genes: PP_5285

92. Phosphopantothenoylcysteine decarboxylase, EC 4.1.1.36
   N-((R)-4-Phosphopantothenoyl)-L-cysteine + H+ → CO2 + Pantetheine 4'-phosphate  (cytosol)
   Genes: PP_5285

93. Pantetheine-phosphate adenylyltransferase, EC 2.7.7.3
   ATP C10H12N5O13P3 + H+ + Pantetheine 4'-phosphate → Dephospho-CoA + Diphosphate  (cytosol)
   Genes: PP_5123

94. Dephospho-CoA kinase, EC 2.7.1.24
   ATP C10H12N5O13P3 + Dephospho-CoA → ADP C10H12N5O10P2 + CoA + H+  (cytosol)
   Genes: PP_0631

95. Dihydrofolate reductase, EC 1.5.1.3
   7,8-Dihydrofolate + H+ + NADPH ⇌ NADP+ + 5,6,7,8-Tetrahydrofolate  (cytosol)
   Genes: PP_5132

96. NAD diphosphatase, EC 3.6.1.22, 3.6.1.9
   H2O + NAD+ → AMP C10H12N5O7P + 2 H+ + NMN C11H14N2O8P  (cytosol)
   Genes: PP_4029

97. Nicotinamide-nucleotide adenylyltransferase, EC 2.7.7.1, 2.7.7.18
   ATP C10H12N5O13P3 + H+ + NMN C11H14N2O8P → NAD+ + Diphosphate  (cytosol)
   Genes: PP_4810

98. Nicotinamide-nucleotide amidase, EC 3.5.1.42
   H2O + NMN C11H14N2O8P → Ammonium + Nicotinate D-ribonucleotide  (cytosol)
   Genes: PP_1628

99. NMN nucleosidase, EC 3.2.2.14
   H2O + NMN C11H14N2O8P → H+ + Nicotinamide + Alpha-D-Ribose 5-phosphate  (cytosol)
   Genes: PP_2460

100. NAD kinase, EC 2.7.1.23
   ATP C10H12N5O13P3 + NAD+ → ADP C10H12N5O10P2 + H+ + NADP+  (cytosol)
   Genes: PP_2012

101. NAD synthase (nh3), EC 6.3.1.5, 6.3.5.1
   ATP C10H12N5O13P3 + Deamino-NAD+ + Ammonium → AMP C10H12N5O7P + H+ + NAD+ + Diphosphate  (cytosol)
   Genes: PP_4869

102. Pyridoxamine 5'-phosphate oxidase, EC 1.4.3.5
   H2O + O2 + Pyridoxamine 5'-phosphate → Hydrogen peroxide + Ammonium + Pyridoxal 5'-phosphate  (cytosol)
   Genes: PP_1129

103. Alpha-ribazole 5-phosphate phosphatase, EC 3.1.3.73
   N1-(5-Phospho-alpha-D-ribosyl)-5,6-dimethylbenzimidazole + H2O → Phosphate + N1-(alpha-D-ribosyl)-5,6-dimethylbenzimidazole  (cytosol)
   Genes: PP_1680

104. 4-amino-4-deoxychorismate synthase, EC 2.6.1.85
   Chorismate + L-Glutamine → 4-amino-4-deoxychorismate + L-Glutamate  (cytosol)
   Genes: PP_2329

105. 4-aminobenzoate synthase, EC 4.1.3.38
   4-amino-4-deoxychorismate → 4-Aminobenzoate + H+ + Pyruvate  (cytosol)
   Genes: PP_1917

106. 1-deoxy-D-xylulose 5-phosphate synthase, EC 2.2.1.7
   Glyceraldehyde 3-phosphate + H+ + Pyruvate → CO2 + 1-deoxy-D-xylulose 5-phosphate  (cytosol)
   Genes: PP_0527

107. Pyridoxine 5'-phosphate synthase
   1-deoxy-D-xylulose 5-phosphate + NAD+ + O-Phospho-4-hydroxy-L-threonine → CO2 + 2 H2O + H+ + NADH + Pyridoxine 5'-phosphate + Phosphate  (cytosol)
   Genes: PP_0402 and PP_1436

108. Pyridoxine 5'-phosphate oxidase, EC 1.4.3.5
   O2 + Pyridoxine 5'-phosphate → Hydrogen peroxide + Pyridoxal 5'-phosphate  (cytosol)
   Genes: PP_1129

109. Thiazole phosphate synthesis
   ATP C10H12N5O13P3 + L-Cysteine + 1-deoxy-D-xylulose 5-phosphate + L-Tyrosine → 4-Hydroxy-benzyl alcohol + 4-Methyl-5-(2-phosphoethyl)-thiazole + L-Alanine + AMP C10H12N5O7P + CO2 + H2O + H+ + Diphosphate  (cytosol)
   Genes: (PP_0842 and PP_5045 and PP_5104 and PP_5105) or (PP_2435 and PP_5045 and PP_5104 and PP_5105)

110. 1-deoxy-D-xylulose reductoisomerase, EC 1.1.1.267
   1-deoxy-D-xylulose 5-phosphate + H+ + NADPH → 2-C-methyl-D-erythritol 4-phosphate + NADP+  (cytosol)
   Genes: PP_1597

111. 2-C-methyl-D-erythritol 4-phosphate cytidylyltransferase, EC 2.7.7.60
   2-C-methyl-D-erythritol 4-phosphate + CTP C9H12N3O14P3 + H+ → 4-(cytidine 5'-diphospho)-2-C-methyl-D-erythritol + Diphosphate  (cytosol)
   Genes: PP_1614

112. 4-(cytidine 5'-diphospho)-2-C-methyl-D-erythritol kinase, EC 2.7.1.148
   4-(cytidine 5'-diphospho)-2-C-methyl-D-erythritol + ATP C10H12N5O13P3 → 2-phospho-4-(cytidine 5'-diphospho)-2-C-methyl-D-erythritol + ADP C10H12N5O10P2 + H+  (cytosol)
   Genes: PP_0723

113. Dihydrofolate synthase, EC 6.3.2.12, 6.3.2.17
   ATP C10H12N5O13P3 + Dihydropteroate + L-Glutamate → ADP C10H12N5O10P2 + 7,8-Dihydrofolate + H+ + Phosphate  (cytosol)
   Genes: PP_1997

114. Glutamyl-tRNA synthetase, EC 6.1.1, 6.1.1.17, 6.1.1.24
   ATP C10H12N5O13P3 + L-Glutamate + TRNA (Glu) → AMP C10H12N5O7P + L-Glutamyl-tRNA(Glu) + Diphosphate  (cytosol)
   Genes: PP_1977

115. Glutamyl-tRNA reductase, EC 1.2.1.70
   L-Glutamyl-tRNA(Glu) + H+ + NADPH → L-Glutamate 1-semialdehyde + NADP+ + TRNA (Glu)  (cytosol)
   Genes: PP_0732

116. Glutamate-1-semialdehyde aminotransferase, EC 5.4.3.8
   L-Glutamate 1-semialdehyde ⇌ 5-Amino-4-oxopentanoate  (cytosol)
   Genes: PP_4784

117. Porphobilinogen synthase, EC 4.2.1.24
   2 5-Amino-4-oxopentanoate → 2 H2O + H+ + Porphobilinogen  (cytosol)
   Genes: PP_2913 or PP_3322

118. Hydroxymethylbilane synthase, EC 2.5.1.61, 4.3.1.8
   H2O + 4 Porphobilinogen → Hydroxymethylbilane + 4 Ammonium  (cytosol)
   Genes: PP_0186

119. Uroporphyrinogen-III synthase, EC 4.2.1.75
   Hydroxymethylbilane → H2O + Uroporphyrinogen III  (cytosol)
   Genes: PP_0187

120. Uroporphyrinogen methyltransferase, EC 2.1.1.107
   2 S-Adenosyl-L-methionine + Uroporphyrinogen III → 2 S-Adenosyl-L-homocysteine + Dihydrosirohydrochlorin + H+  (cytosol)
   Genes: PP_0188 or PP_2090 or PP_3999

121. Sirohydrochlorin dehydrogenase (NAD), EC 1.3.1.76
   Dihydrosirohydrochlorin + NAD+ → H+ + NADH + Sirohydrochlorin  (cytosol)
   Genes: PP_3999

122. Uroporphyrinogen decarboxylase (uroporphyrinogen III), EC 4.1.1.37
   4 H+ + Uroporphyrinogen III → 4 CO2 + Coproporphyrinogen III  (cytosol)
   Genes: PP_5074

123. Oxygen Independent coproporphyrinogen-III oxidase, EC 1.3.98.3, 1.3.99.22
   2 S-Adenosyl-L-methionine + Coproporphyrinogen III → 2 CO2 + 2 5'-Deoxyadenosine + 2 L-Methionine + Protoporphyrinogen IX  (cytosol)
   Genes: PP_4264

124. Protoporphyrinogen oxidase (aerobic), EC 1.3.3.4
   1.5 O2 + Protoporphyrinogen IX → 3 H2O + Protoporphyrin  (cytosol)
   Genes: PP_0189

125. Coproporphyrinogen oxidase (O2 required), EC 1.3.3.3
   Coproporphyrinogen III + 2 H+ + O2 → 2 CO2 + 2 H2O + Protoporphyrinogen IX  (cytosol)
   Genes: PP_0073

126. O-Phospho-4-hydroxy-L-threonine:2-oxoglutarate aminotransferase, EC 2.6.1.52
   L-Glutamate + 2-Oxo-3-hydroxy-4-phosphobutanoate ⇌ 2-Oxoglutarate + O-Phospho-4-hydroxy-L-threonine  (cytosol)
   Genes: PP_1768

127. 4-Hydroxy-L-threonine synthase, EC 4.2.3, 4.2.3.1
   H2O + O-Phospho-4-hydroxy-L-threonine → 4-Hydroxy-L-threonine + Phosphate  (cytosol)
   Genes: PP_0662 or PP_1471

128. Adenosylcobyric acid synthase (glutamine-hydrolysing), EC 6.3.5.10
   Adenosyl cobyrinate diamide + 4 ATP C10H12N5O13P3 + 4 L-Glutamine + 4 H2O → Adenosyl-cobyric acid + 4 ADP C10H12N5O10P2 + 4 L-Glutamate + 4 H+ + 4 Phosphate  (cytosol)
   Genes: PP_1677

129. Adenosyl cobinamide kinase, EC 2.7.1.156
   Adenosyl cobinamide + ATP C10H12N5O13P3 → Adenosyl cobinamide phosphate + ADP C10H12N5O10P2 + H+  (cytosol)
   Genes: PP_1678

130. Adenosyl cobinamide phosphate guanyltransferase, EC 2.7.7.62
   Adenosyl cobinamide phosphate + GTP C10H12N5O14P3 + H+ → Adenosine-GDP-cobinamide + Diphosphate  (cytosol)
   Genes: PP_1678

131. Chorismate pyruvate lyase, EC 4.1.3.40
   Chorismate → 4-Hydroxybenzoate + Pyruvate  (cytosol)
   Genes: PP_5317

132. Cyclic pyranopterin monophosphate synthase, EC 4.1.99.18
   GTP C10H12N5O14P3 + H2O → Cyclic pyranopterin monophosphate + Diphosphate  (cytosol)
   Genes: (PP_1292 and PP_1969) or (PP_1292 and PP_2482) or (PP_1292 and PP_4597)

133. 3,4-Dihydroxy-2-butanone-4-phosphate synthase, EC 4.1.99.12
   D-Ribulose 5-phosphate → 3,4-dihydroxy-2-butanone 4-phosphate + Formate + H+  (cytosol)
   Genes: PP_0516 or PP_0530 or PP_3813

134. Erythrose 4-phosphate dehydrogenase, EC 1.2.1.72
   D-Erythrose 4-phosphate + H2O + NAD+ ⇌ 4-Phospho-D-erythronate + 2 H+ + NADH  (cytosol)
   Genes: PP_4964

135. Erythronate 4-phosphate (4per) dehydrogenase, EC 1.1.1.290
   4-Phospho-D-erythronate + NAD+ ⇌ H+ + NADH + 2-Oxo-3-hydroxy-4-phosphobutanoate  (cytosol)
   Genes: PP_2117

Genes: PP_1183, PP_4984, PP_4922, PP_0363, PP_0514, PP_1426, PP_1672, PP_0723, PP_4264, PP_5132, PP_1997, PP_0392, PP_0528, PP_0606, PP_1765, PP_1616, PP_0744, PP_0602, PP_2764, PP_4646, PP_4784, PP_1656, PP_5302, PP_0732, PP_1977, PP_3819, PP_3535, PP_4659, PP_4993, PP_1823, PP_2512, PP_3324, PP_0516, PP_0522, PP_3813, PP_5216, PP_5318, PP_0110, PP_0816, PP_0186, PP_4782, PP_0842, PP_0843, PP_2435, PP_0844, PP_0565, PP_4801, PP_4800, PP_0365, PP_0853, PP_1625, PP_1614, PP_1293, PP_2123, PP_3457, PP_4699, PP_2122, PP_4600, PP_1294, PP_0735, PP_4029, PP_2012, PP_4869, PP_4810, PP_1628, PP_2460, PP_0787, PP_0687, PP_1602, PP_1914, PP_4379, PP_4545, PP_1768, PP_4700, PP_5011, PP_0427, PP_5197, PP_5199, PP_0548, PP_5213, PP_5013, PP_4175, PP_1129, PP_0402, PP_1436, PP_2117, PP_0364, PP_0438, PP_2913, PP_3322, PP_5285, PP_0189, PP_5123, PP_1231, PP_0515, PP_2916, PP_0517, PP_1680, PP_1617, PP_3999, PP_5100, PP_5045, PP_5104, PP_5105, PP_0519, PP_4783, PP_1595, PP_0188, PP_2090, PP_0187, PP_5074, PP_1678, PP_1917, PP_2329, PP_1677, PP_0362, PP_5317, PP_2341, PP_1292, PP_1969, PP_2482, PP_4597, PP_0073, PP_0530, PP_0366, PP_0631, PP_1351, PP_2325, PP_2998, PP_1597, PP_0527, PP_4964, PP_0662, PP_1471